Gut microbiome atlas model msp_0501: Fatty acid biosynthesis
Organism: Megasphaera elsdenii (metagenomic species pangenome msp_0501)
34 reactions.
The model file names no subsystems; reactions are grouped by the subsystem or pathway that their identifiers have in BiGG, VMH, KEGG or MetaCyc, so a group may be only a fragment of its pathway.

reaction | equation | compartment | EC | gene rule | PMID
Acetyl-CoA:carbon-dioxide ligase (ADP-forming) | ATP + Acetyl-CoA + H2CO3 <=> ADP + Phosphate + H+ + Malonyl-CoA | cytosol | 6.4.1.2 | - | -
malonyl-ACP:[acyl-carrier-protein] transferase | Malonyl-CoA + ACP <=> CoA + Malonyl-acyl-carrierprotein- | cytosol | 2.3.1.0, 2.3.1.39, 2.3.1.85, 2.3.1.86 | - | -
Octanoyl-[acyl-carrier protein]:malonyl-[acyl-carrier-protein] | H+ + Octanoyl-ACP + Malonyl-acyl-carrierprotein- => CO2 + 3-oxodecanoyl-acp + ACP | cytosol | 2.3.1.41, 2.3.1.85, 2.3.1.86, 2.3.1.179, 2.3.1.180 | - | -
(3R)-3-Hydroxydecanoyl-[acyl-carrier-protein]:NADP+ oxidoreductase | NADPH + H+ + 3-oxodecanoyl-acp => NADP + (R)-3-Hydroxydecanoyl-[acyl-carrier protein] | cytosol | 1.1.1.100, 2.3.1.85, 2.3.1.86 | - | -
(3R)-3-Hydroxybutanoyl-[acyl-carrier-protein] hydro-lyase | (R)-3-Hydroxydecanoyl-[acyl-carrier protein] <=> H2O + (2E)-Decenoyl-[acp] | cytosol | 2.3.1.85, 2.3.1.86, 4.2.1.58, 4.2.1.60, 4.2.1.61 | - | -
Decanoyl-[acyl-carrier protein]:malonyl-CoA | NADH + H+ + (2E)-Decenoyl-[acp] => NAD + Decanoyl-ACP | cytosol | 1.3.1.9, 2.3.1.86 | - | -
Decanoyl-[acyl-carrier protein]:malonyl-[acyl-carrier-protein] | H+ + Decanoyl-ACP + Malonyl-acyl-carrierprotein- => CO2 + 3-oxododecanoyl-acp + ACP | cytosol | 2.3.1.41, 2.3.1.85, 2.3.1.86, 2.3.1.179, 2.3.1.180 | - | -
(3R)-3-Hydroxydodecanoyl-[acyl-carrier-protein]:NADP+ oxidoreductase | NADPH + H+ + 3-oxododecanoyl-acp => NADP + D-3-Hydroxydodecanoyl-[acp] | cytosol | 1.1.1.100, 2.3.1.85, 2.3.1.86 | - | -
(3R)-3-Hydroxybutanoyl-[acyl-carrier-protein] hydro-lyase | D-3-Hydroxydodecanoyl-[acp] <=> H2O + (2E)-Dodecenoyl-[acp] | cytosol | 2.3.1.85, 2.3.1.86, 4.2.1.58, 4.2.1.60, 4.2.1.61 | - | -
Dodecanoyl-[acyl-carrier protein]:malonyl-CoA | NADH + H+ + (2E)-Dodecenoyl-[acp] => NAD + Dodecanoyl-ACP | cytosol | 1.3.1.9, 2.3.1.86 | - | -
dodecanoyl-[acyl-carrier-protein]:malonyl-[acyl-carrier-protein] | H+ + Dodecanoyl-ACP + Malonyl-acyl-carrierprotein- => CO2 + 3-oxotetradecanoyl-acp + ACP | cytosol | 2.3.1.41, 2.3.1.85, 2.3.1.86, 2.3.1.179, 2.3.1.180 | - | -
(3R)-3-Hydroxytetradecanoyl-[acyl-carrier-protein]:NADP+ | NADPH + H+ + 3-oxotetradecanoyl-acp => NADP + HMA | cytosol | 1.1.1.100, 2.3.1.85, 2.3.1.86 | - | -
(3R)-3-Hydroxypalmitoyl-[acyl-carrier-protein] hydro-lyase | HMA <=> H2O + (2E)-Tetradecenoyl-[acp] | cytosol | 2.3.1.85, 2.3.1.86, 4.2.1.61 | - | -
Tetradecanoyl-[acyl-carrier protein]:malonyl-CoA | NADH + H+ + (2E)-Tetradecenoyl-[acp] => NAD + Myristoyl-ACP | cytosol | 1.3.1.9, 2.3.1.86 | - | -
Tetradecanoyl-[acyl-carrier protein]:malonyl-[acyl-carrier-protein] | H+ + Myristoyl-ACP + Malonyl-acyl-carrierprotein- => CO2 + 3-oxohexadecanoyl-acp + ACP | cytosol | 2.3.1.41, 2.3.1.85, 2.3.1.86, 2.3.1.179, 2.3.1.180 | - | -
(3R)-3-Hydroxypalmitoyl-[acyl-carrier-protein]:NADP+ oxidoreductase | NADPH + H+ + 3-oxohexadecanoyl-acp => NADP + R-3-hydroxypalmitoyl-acyl-carrierprotein- | cytosol | 1.1.1.100, 2.3.1.85, 2.3.1.86 | - | -
(3R)-3-Hydroxypalmitoyl-[acyl-carrier-protein] hydro-lyase | R-3-hydroxypalmitoyl-acyl-carrierprotein- <=> H2O + (2E)-Hexadecenoyl-[acp] | cytosol | 2.3.1.85, 2.3.1.86, 4.2.1.61 | - | -
Hexadecanoyl-[acyl-carrier protein]:malonyl-CoA | NADH + H+ + (2E)-Hexadecenoyl-[acp] => NAD + hexadecanoyl-acp | cytosol | 1.3.1.9, 2.3.1.86 | - | -
butyryl-[acyl-carrier protein]:malonyl-[acyl-carrier-protein] | H+ + Butyryl-ACP + Malonyl-acyl-carrierprotein- => CO2 + 3-Oxohexanoyl-[acp] + ACP | cytosol | 2.3.1.41, 2.3.1.85, 2.3.1.86, 2.3.1.179, 2.3.1.180 | - | -
(3R)-3-Hydroxyhexanoyl-[acyl-carrier-protein]:NADP+ oxidoreductase | NADPH + H+ + 3-Oxohexanoyl-[acp] => NADP + D-3-Hydroxyhexanoyl-[acp] | cytosol | 1.1.1.100, 2.3.1.85, 2.3.1.86 | - | -
(3R)-3-Hydroxybutanoyl-[acyl-carrier-protein] hydro-lyase | D-3-Hydroxyhexanoyl-[acp] <=> H2O + (2E)-Hexenoyl-[acp] | cytosol | 2.3.1.85, 2.3.1.86, 4.2.1.58 | - | -
Hexanoyl-[acyl-carrier protein]:malonyl-CoA | NADH + H+ + (2E)-Hexenoyl-[acp] => NAD + Hexanoyl-ACP | cytosol | 1.3.1.9, 2.3.1.86 | - | -
hexanoyl-[acyl-carrier protein]:malonyl-[acyl-carrier-protein] | H+ + Hexanoyl-ACP + Malonyl-acyl-carrierprotein- => CO2 + 3-oxooctanoyl-acp + ACP | cytosol | 2.3.1.41, 2.3.1.85, 2.3.1.86, 2.3.1.179, 2.3.1.180 | - | -
(3R)-3-Hydroxyoctanoyl-[acyl-carrier-protein]:NADP+ oxidoreductase | NADPH + H+ + 3-oxooctanoyl-acp => NADP + (R)-3-Hydroxyoctanoyl-[acyl-carrier protein] | cytosol | 1.1.1.100, 2.3.1.85, 2.3.1.86 | - | -
(3R)-3-Hydroxybutanoyl-[acyl-carrier-protein] hydro-lyase | (R)-3-Hydroxyoctanoyl-[acyl-carrier protein] <=> H2O + (2E)-Octenoyl-[acp] | cytosol | 2.3.1.85, 2.3.1.86, 4.2.1.58, 4.2.1.59, 4.2.1.61 | - | -
Octanoyl-[acyl-carrier protein]:malonyl-CoA | NADH + H+ + (2E)-Octenoyl-[acp] => NAD + Octanoyl-ACP | cytosol | 1.3.1.9, 2.3.1.86 | - | -
Acyl-[acyl-carrier-protein]:malonyl-[acyl-carrier-protein] | H+ + Malonyl-acyl-carrierprotein- + Acetyl-ACP => CO2 + Acetoacetyl-ACP + ACP | cytosol | 2.3.1.41, 2.3.1.85, 2.3.1.86, 2.3.1.179, 2.3.1.180 | - | -
(3R)-3-Hydroxybutanoyl-[acyl-carrier protein]:NADP+ oxidoreductase | NADP + (R)-3-Hydroxybutanoyl-[acyl-carrier protein] <=> NADPH + H+ + Acetoacetyl-ACP | cytosol | 1.1.1.100, 2.3.1.85, 2.3.1.86 | - | -
Palmitate:CoA ligase (AMP-forming) | ATP + CoA + H+ + Palmitate => PPi + AMP + Palmitoyl-CoA | cytosol | 6.2.1.3 | - | -
(3R)-3-Hydroxybutanoyl-[acyl-carrier-protein] hydro-lyase | (R)-3-Hydroxybutanoyl-[acyl-carrier protein] <=> H2O + But-2-enoyl-[acyl-carrier protein] | cytosol | 4.2.1.58 | - | -
Butyryl-[acyl-carrier protein]:malonyl-CoA | NADH + H+ + But-2-enoyl-[acyl-carrier protein] => NAD + Butyryl-ACP | cytosol | 1.3.1.9, 2.3.1.86 | - | -
3oxoacyl-acp reductase (c18:0) | NADPH + H+ + 3-Oxostearoyl-[acp] => NADP + 3-Hydroxystearoyl-[acp] | cytosol | 1.1.1.100 | - | -
3hydroxyacyl-acp dehydratase (c18:0) | H2O + (2E)-Octadecenoyl-[acp] => 3-Hydroxystearoyl-[acp] | cytosol | 4.2.1.- | - | -
rxn07579 | NADH + H+ + (2E)-Octadecenoyl-[acp] => NAD + Stearoyl-[acyl-carrier protein] | cytosol | 1.3.1.- | - | -